Btheta.tcds.top5.gramNegN.cim8.manual (NoraBeier/cAAMsGEMs_of_SIHUMIx): PHAs Metabolism
Organism: an organism or community that the file does not name
11 reactions and 1 gene.
The model file names no subsystems; reactions are grouped by the subsystem or pathway that their identifiers have in BiGG, VMH, KEGG or MetaCyc, so a group may be only a fragment of its pathway.

- (R)-3-Hydroxytetradecanoyl-[acyl-carrier protein] + CoA <-> Acyl carrier protein + (R)-3-hydroxytetradecanoyl-coa in the cytosol. 3 Hydroxyacyl ACPCoA Transacylase, no gene assigned.
- (R)-3-hydroxytetradecanoyl-coa <-> H2O + Trans-Tetradec-2-enoyl-CoA in the cytosol. 3 hydroxyacyl Coa dehydratase   3R  3 hydroxytetradecanoyl CoA, encoded by lcl_CP040530_1_prot_QMW86831_1_2418.
- 3-Oxotetradecanoyl-CoA + H+ + NADPH <-> (R)-3-hydroxytetradecanoyl-coa + NADP+ in the cytosol. 3R  3 Hydroxyacyl CoANADP oxidoreductase (EC 1.1.1.36), no gene assigned.
- (R)-Hydroxyhexanoyl-CoA <-> H2O + Trans-Hex-2-enoyl-CoA in the cytosol. 3 hydroxyacyl Coa dehydratase   3R  3 hydroxyhexanoyl CoA, encoded by lcl_CP040530_1_prot_QMW86831_1_2418.
- (R)-Hydroxyoctanoyl-CoA <-> H2O + Trans-Oct-2-enoyl-CoA in the cytosol. 3 hydroxyacyl Coa dehydratase   3R  3 hydroxyoctanoyl CoA, encoded by lcl_CP040530_1_prot_QMW86831_1_2418.
- 3 Hydroxpypentoyl CoA <-> H2O + Pent-2-enoyl-CoA in the cytosol. 3 hydroxyacyl Coa dehydratase   3R  3 hydroxypentanoyl CoA, encoded by lcl_CP040530_1_prot_QMW86831_1_2418.
- 3 Hydroxpypentoyl CoA + H2O -> 3 Hydroxypentanoic acid + CoA + H+ in the cytosol. R hydroxy acyl CoA thioesterase  C50, no gene assigned.
- (R)-Hydroxyhexanoyl-CoA + H2O -> 3 hydroxyhexanoic acid + CoA + H+ in the cytosol. R hydroxy acyl CoA thioesterase  C60, no gene assigned.
- (R)-Hydroxyoctanoyl-CoA + H2O -> 3 hydroxyoctanoic acid + CoA + H+ in the cytosol. R hydroxy acyl CoA thioesterase  C80, no gene assigned.
- 3-Oxododecanoyl-CoA + H+ + NADPH <-> (R)-3-Hydroxydodecanoyl-CoA + NADP+ in the cytosol. R  Hydroxyacyl CoANADP oxidoreductase, no gene assigned.
- (R)-3-Hydroxydodecanoyl-CoA <-> Trans-Dodec-2-enoyl-CoA + H2O in the cytosol. 3 hydroxyacyl Coa dehydratase   3R  3 hydroxydodecanoyl CoA, encoded by lcl_CP040530_1_prot_QMW86831_1_2418.